One subsystem of AGORA2 Streptococcus agalactiae LMG 15083, a genome-scale metabolic model of Streptococcus agalactiae LMG 15083, version 2.01: 61 reactions and 35 genes.

1. R07384
   CMP + 2 H+ + Plasmenylethanolamine ⇌ 1-Alkenyl-2-acylglycerol + CDP-ethanolamine(1-)  (cytosol)
   Genes: SAG0082_RS0102725 or mraY [WP_000480020.1]

2. CDP-glycerol polyglycerophosphate glycerophosphotransferase
   N-Acetyl-beta-D-mannosaminyl-1,4-N-acetyl-D- glucosaminyldiphosphoundecaprenol + 45 CDPglycerol ⇌ 45 CMP + 45 H+ + Prenol-45n teichoic acid  (cytosol)

3. D-alanine-polyphosphoribitol ligase
   45 D-alanine + 45 ATP + Prenol-45n teichoic acid → 45 AMP + 45 H2O + 45 Diphosphate + Prenol-45n teichoic acid-alanine substituted  (cytosol)
   Genes: (SAG0082_RS0108270 or dltC [WP_000351975.1]) and SAG0082_RS0108280 and SAG0082_RS0108265 and SAG0082_RS0108275

4. Teichoic acid D-alanine substituted export
   Peptidoglycan polymer (n-1 subunits) + Prenol-45n teichoic acid-alanine substituted ⇌ glycerol teichoic acid (n=45), linked, D-ala substituted + Undecaprenyl phosphate  (cytosol)

5. UDP-N-acetylglucosamine:undecaprenylphosphate N-acetylglucosamine -1-phosphate transferase, EC 2.7.8.33
   UDP-N-acetyl-alpha-D-glucosamine(2-) + Undecaprenyl phosphate → UMP + Undecaprenyl diphospho N-acetyl-glucosamine  (cytosol)
   Genes: SAG0082_RS0102370

6. Minor teichoic acid synthesis (n=30)
   H2O + 30 UDP-N-acetyl-D-galactosamine(2-) + 30 UDPglucose ⇌ minor teichoic acid (acetylgalactosamine glucose phosphate, n=30) + 30 UDP + 30 UMP  (cytosol)

7. phospho-N-acetylmuramoyl-pentapeptide-transferase (gamma-glutamate), EC 2.7.8.13
   UDP-N-acetylmuramoyl-L-alanyl-gamma-D-glutamyl-L-lysyl-D-alanyl-D-alanine + Undecaprenyl phosphate → Undecaprenyl-diphospho-N-acetylmuramoyl-L-alanyl-gamma-D-glutamyl-L-lysyl-D-alanyl-D-alanine + UMP  (cytosol)
   Genes: SAG0082_RS0102725 or mraY [WP_000480020.1]

8. UDP-N-acetylglucosamine-N-acetylmuramyl-(pentapeptide)pyrophosphoryl-undecaprenol N-acetylglucosamine transferase, EC 2.4.1.227
   Undecaprenyl-diphospho-N-acetylmuramoyl-L-alanyl-gamma-D-glutamyl-L-lysyl-D-alanyl-D-alanine + UDP-N-acetyl-alpha-D-glucosamine(2-) → H+ + Undecaprenyl-diphospho-N-acetylmuramoyl-(N-acetylglucosamine)-L-alanyl-gamma-D-glutamyl-L-lysyl-D-alanyl-D-alanine + UDP  (cytosol)
   Genes: QOR44_RS02635 [WP_000516700.1] or SAG0082_RS0108675

9. glutamine synthetase (uaaGgla), EC 6.3.1.2
   ATP + Ammonium + Undecaprenyl-diphospho-N-acetylmuramoyl-(N-acetylglucosamine)-L-alanyl-gamma-D-glutamyl-L-lysyl-D-alanyl-D-alanine → ADP + H+ + phosphate + Undecaprenyl-diphospho-N-acetylmuramoyl-(N-acetylglucosamine)-L-alanyl-D-isoglutaminyl-L-lysyl-D-alanyl-D-alanine  (cytosol)
   Genes: SAG0082_RS0108145

10. phospho-N-acetylmuramoyl-pentapeptide-transferase (meso-2,6-diaminopimelate), EC 2.7.8.13
   Undecaprenyl phosphate + UDP-N-acetylmuramoyl-L-alanyl-D-glutamyl-meso-2,6-diaminopimeloyl-D-alanyl-D-alanine → Undecaprenyl-diphospho-N-acetylmuramoyl-L-alanyl-D-glutamyl-meso-2,6-diaminopimeloyl-D-alanyl-D-alanine + UMP  (cytosol)
   Genes: SAG0082_RS0102725 or mraY [WP_000480020.1]

11. UDP-N-acetylglucosamine-N-acetylmuramyl-(pentapeptide)pyrophosphoryl-undecaprenol N-acetylglucosamine transferase, EC 2.4.1.227
   UDP-N-acetyl-alpha-D-glucosamine(2-) + Undecaprenyl-diphospho-N-acetylmuramoyl-L-alanyl-D-glutamyl-meso-2,6-diaminopimeloyl-D-alanyl-D-alanine → H+ + Undecaprenyl-diphospho-N-acetylmuramoyl-(N-acetylglucosamine)-L-ala-D-glu-meso-2,6-diaminopimeloyl-D-ala-D-ala + UDP  (cytosol)
   Genes: SAG0082_RS0108675 or QOR44_RS02635 [WP_000516700.1]

12. glutamine synthetase (uaagmda), EC 6.3.1.2
   ATP + Ammonium + Undecaprenyl-diphospho-N-acetylmuramoyl-(N-acetylglucosamine)-L-ala-D-glu-meso-2,6-diaminopimeloyl-D-ala-D-ala → ADP + H+ + phosphate + Undecaprenyl-diphospho-N-acetylmuramoyl-(N-acetylglucosamine)-L-alanyl-D-glutaminyl-meso-2,6-diaminopimeloyl-D-alanyl-D-alanine  (cytosol)
   Genes: SAG0082_RS0108145

13. Peptidoglycan subunit synthesis
   Peptidoglycan polymer (n-1 subunits) + H+ + Undecaprenyl-diphospho-N-acetylmuramoyl-(N-acetylglucosamine)-L-ala-D-glu-meso-2,6-diaminopimeloyl-D-ala-D-ala → Peptidoglycan polymer (n subunits) + CO2 + Undecaprenyl diphosphate  (cytosol)
   Genes: SAG0082_RS0101450 or SAG0082_RS0102460 or SAG0082_RS0102675

14. undecaprenyl-diphosphatase, EC 3.6.1.27
   H2O + Undecaprenyl diphosphate → H+ + phosphate + Undecaprenyl phosphate  (cytosol)
   Genes: WP_000905325.1 or SAG0082_RS0102360

15. Teichoic acid glucose substituted export
   Peptidoglycan polymer (n-1 subunits) + Prenol-45n teichoic acid-glucose substituted ⇌ glycerol teichoic acid (n=45), linked, glucose substituted + Undecaprenyl phosphate  (cytosol)

16. Teichoic acid unsubstituted export
   Peptidoglycan polymer (n-1 subunits) + Prenol-45n teichoic acid ⇌ glycerol teichoic acid (n=45), linked, unsubstituted + Undecaprenyl phosphate  (cytosol)

17. Polyglycerol-phosphate alpha-glucosyltransferase
   Prenol-45n teichoic acid + 45 UDPglucose ⇌ 45 H+ + Prenol-45n teichoic acid-glucose substituted + 45 UDP  (cytosol)

18. Ethanolamine ammonia-lyase, EC 4.3.1.7
   Ethanolamine → Acetaldehyde + Ammonium  (cytosol)
   Genes: SAG0082_RS0103230 or WP_000572890.1

19. glucosamine-1-phosphate N-acetyltransferase, EC 2.3.1.157
   Acetyl-CoA + D-Glucosamine 1-phosphate → N-Acetyl-D-glucosamine 1-phosphate + CoA + H+  (cytosol)
   Genes: 1105273.3.375_5_4.peg

20. glutamine synthetase (uaaAgld), EC 6.3.1.2
   ATP + Ammonium + Undecaprenyl-diphospho-N-acetylmuramoyl-(N-acetylglucosamine)-L-alanyl-D-glutamyl-L-lysyl-D-alanyl-D-alanine → ADP + H+ + phosphate + Undecaprenyl-diphospho-N-acetylmuramoyl-(N-acetylglucosamine)-L-alanyl-D-glutaminyl-L-lysyl-D-alanyl-D-alanine  (cytosol)
   Genes: SAG0082_RS0108145

21. Hexadecanoyl(palmitoyl)-glycerol-3-phosphate O-acyltransferase
   Glycerol 3-phosphate + fa6coa,Iso-C16:0 CoA Isohexadecanoyl-CoA ⇌ 1-hexadecanoyl-sn-glycerol 3-phosphate + CoA  (cytosol)
   Genes: WP_001021317.1 or (SAG0082_RS0103105 and SAG0082_RS0104425)

22. isoheptadecanoyl-UDP-glucosyltransferase (monoglucosyl)
   1,2-Diisoheptadecanoyl-sn-glycerol + UDPglucose ⇌ H+ + Monoglucosyl-1,2 diisoheptadecanoylglycerol + UDP  (cytosol)

23. isoheptadecanoyl-UDP-glucosyltransferase (diglucosyl)
   Monoglucosyl-1,2 diisoheptadecanoylglycerol + UDPglucose ⇌ Diglucosyl-1,2 diisoheptadecanoylglycerol + H+ + UDP  (cytosol)

24. isoheptadecanoyl-lipoteichoic acid synthesis (n=24), linked, unsubstituted, EC 2.7.8.12
   24 CDPglycerol + Diglucosyl-1,2 diisoheptadecanoylglycerol ⇌ 24 CMP + 24 H+ + Isoheptadecanoyllipoteichoic acid (n=24), linked, unsubstituted  (cytosol)

25. Isoheptadecanoyl-lipoteichoic acid synthesis n=24 linked glucose substituted
   Isoheptadecanoyllipoteichoic acid (n=24), linked, unsubstituted + 24 UDPglucose ⇌ 24 H+ + Isoheptadecanoyllipoteichoic acid (n=24), linked, glucose substituted + 24 UDP  (cytosol)

26. Isoheptadecanoyl-lipoteichoic acid synthesis n=24 unlinked D-alanine substituted
   24 D-alanine + 24 ATP + Isoheptadecanoyllipoteichoic acid (n=24), linked, unsubstituted → 24 AMP + 24 H2O + Isoheptadecanoyllipoteichoic acid (n=24), linked, D-alanine substituted + 24 Diphosphate  (cytosol)
   Genes: SAG0082_RS0108265

27. isoheptadecanoyl-lipoteichoic acid synthesis (n=24), linked, N-acetylglucosamine substituted, EC 2.7.8.-
   Isoheptadecanoyllipoteichoic acid (n=24), linked, unsubstituted + 24 UDP-N-acetyl-alpha-D-glucosamine(2-) ⇌ 24 H+ + Isoheptadecanoyllipoteichoic acid (n=24), linked, N-acetyl-D-glucosamine + 24 UDP  (cytosol)
   Genes: SAG0082_RS0102370

28. phosphoglucosamine mutase, EC 5.4.2.10
   D-Glucosamine 1-phosphate ⇌ D-Glucosamine 6-phosphate  (cytosol)
   Genes: 1105273.3.2037_3.peg

29. Stearoyl-glycerol-3-phosphate O-acyltransferase
   Glycerol 3-phosphate + Stearoyl-CoA (n-C18:0CoA) → 1-octadecanoyl-sn-glycerol 3-phosphate + CoA  (cytosol)
   Genes: WP_001021317.1 or (SAG0082_RS0103105 and SAG0082_RS0104425)

30. Stearoyl-UDP-glucosyltransferase monoglucosyl
   1,2-Diacyl-sn-glycerol (dioctadecanoyl, n-C18:0) + UDPglucose → H+ + Monoglucosyl-1,2 distearoylglycerol + UDP  (cytosol)

31. Stearoyl-UDP-glucosyltransferase diglucosyl
   Monoglucosyl-1,2 distearoylglycerol + UDPglucose → Diglucosyl-1,2 distearoylglycerol + H+ + UDP  (cytosol)

32. stearoyl-lipoteichoic acid synthesis (n=24), linked, unsubstituted, EC 2.7.8.12
   24 CDPglycerol + Diglucosyl-1,2 distearoylglycerol ⇌ 24 CMP + 24 H+ + Stearoyllipoteichoic acid (n=24), linked, unsubstituted  (cytosol)

33. Stearoyl-lipoteichoic acsd synthesis n=24 linked glucose substituted
   Stearoyllipoteichoic acid (n=24), linked, unsubstituted + 24 UDPglucose ⇌ 24 H+ + Stearoyllipoteichoic acid (n=24), linked, glucose substituted + 24 UDP  (cytosol)

34. Stearoyl-lipoteichoic acid synthesis n=24 unlinked D-alanine substituted
   24 D-alanine + 24 ATP + Stearoyllipoteichoic acid (n=24), linked, unsubstituted → 24 AMP + 24 H2O + 24 Diphosphate + Stearoyllipoteichoic acid (n=24), linked, D-alanine substituted  (cytosol)
   Genes: SAG0082_RS0108265

35. stearoyl-lipoteichoic acid synthesis (n=24), linked, N-acetylglucosamine substituted, EC 2.7.8.-
   Stearoyllipoteichoic acid (n=24), linked, unsubstituted + 24 UDP-N-acetyl-alpha-D-glucosamine(2-) ⇌ 24 H+ + Stearoyllipoteichoic acid (n=24), linked, N-acetyl-D-glucosamine + 24 UDP  (cytosol)
   Genes: SAG0082_RS0102370

36. Tetradecanoyl-CoA(myristoyl)-glycerol-3-phosphate O-acyltransferase
   Glycerol 3-phosphate + Tetradecanoyl-CoA (n-C14:0CoA) ⇌ 1-tetradecanoyl-sn-glycerol 3-phosphate + CoA  (cytosol)
   Genes: WP_001021317.1 or (SAG0082_RS0103105 and SAG0082_RS0104425)

37. DTDP-4-Dehydrorhamnose 3, 5-Epimerase, EC 5.1.3.13
   dTDP-4-dehydro-6-deoxy-alpha-D-glucose(2-) → dTDP-4-dehydro-6-deoxy-L-mannose(2-)  (cytosol)
   Genes: WP_000139158.1 or SAG0082_RS0105955

38. anteisoheptadecanoyl-lipoteichoic acid synthesis (n=24), linked, unsubstituted, EC 2.7.8.12
   24 CDPglycerol + Diglucosyl-1,2 dianteisoheptadecanoylglycerol ⇌ Anteisoheptadecanoyllipoteichoic acid (n=24), linked, unsubstituted + 24 CMP + 24 H+  (cytosol)

39. Anteisoheptadecanoyl-lipoteichoic acid synthesis n=24 linked glucose substituted
   Anteisoheptadecanoyllipoteichoic acid (n=24), linked, unsubstituted + 24 UDPglucose ⇌ Anteisoheptadecanoyllipoteichoic acid (n=24), linked, glucose substituted + 24 H+ + 24 UDP  (cytosol)

40. Anteisoheptadecanoyl-lipoteichoic acid synthesis n=24 unlinked D-alanine substituted
   Anteisoheptadecanoyllipoteichoic acid (n=24), linked, unsubstituted + 24 D-alanine + 24 ATP → Anteisoheptadecanoyllipoteichoic acid (n=24), linked, D-alanine substituted + 24 AMP + 24 H2O + 24 Diphosphate  (cytosol)
   Genes: SAG0082_RS0108265

41. anteisoheptadecanoyl-lipoteichoic acid synthesis (n=24), linked, N-acetylglucosamine substituted, EC 2.7.8.-
   Anteisoheptadecanoyllipoteichoic acid (n=24), linked, unsubstituted + 24 UDP-N-acetyl-alpha-D-glucosamine(2-) ⇌ Anteisoheptadecanoyllipoteichoic acid (n=24), linked, N-acetyl-D-glucosamine + 24 H+ + 24 UDP  (cytosol)
   Genes: SAG0082_RS0102370

42. Myristoyl-lipoteichoic acid synthesis n=24 unlinked D-alanine substituted
   24 D-alanine + 24 ATP + Myristoyllipoteichoic acid (n=24), linked, unsubstituted → 24 AMP + 24 H2O + Myristoyllipoteichoic acid (n=24), linked, D-alanine substituted + 24 Diphosphate  (cytosol)
   Genes: SAG0082_RS0108265

43. Palmitoyl-lipoteichoic acid synthesis n=24 unlinked D-alanine substituted
   24 D-alanine + 24 ATP + Palmitoyllipoteichoic acid (n=24), linked, unsubstituted → 24 AMP + 24 H2O + Palmitoyllipoteichoic acid (n=24), linked, D-alanine substituted + 24 Diphosphate  (cytosol)
   Genes: SAG0082_RS0108265

44. Anteisopentadecanoyl-lipoteichoic acid synthesis n=24 unlinked D-alanine substituted
   Anteisopentadecanoyllipoteichoic acid (n=24), linked, unsubstituted + 24 D-alanine + 24 ATP → Anteisopentadecanoyllipoteichoic acid (n=24), linked, D-alanine substituted + 24 AMP + 24 H2O + 24 Diphosphate  (cytosol)
   Genes: SAG0082_RS0108265

45. Isotetradecanoyl-lipoteichoic acid synthesis n=24 unlinked D-alanine substituted
   24 D-alanine + 24 ATP + Isotetradecanoyllipoteichoic acid (n=24), linked, unsubstituted → 24 AMP + 24 H2O + Isotetradecanoyllipoteichoic acid (n=24), linked, D-alanine substituted + 24 Diphosphate  (cytosol)
   Genes: SAG0082_RS0108265

46. Isopentadecanoyl-lipoteichoic acid synthesis n=24 unlinked D-alanine substituted
   24 D-alanine + 24 ATP + Isopentadecanoyllipoteichoic acid (n=24), linked, unsubstituted → 24 AMP + 24 H2O + Isopentadecanoyllipoteichoic acid (n=24), linked, D-alanine substituted + 24 Diphosphate  (cytosol)
   Genes: SAG0082_RS0108265

47. Isohexadecanoyl-lipoteichoic acid synthesis n=24 unlinked D-alanine substituted
   24 D-alanine + 24 ATP + Isohexadecanoyllipoteichoic acid (n=24), linked, unsubstituted → 24 AMP + 24 H2O + Isohexadecanoyllipoteichoic acid (n=24), linked, D-alanine substituted + 24 Diphosphate  (cytosol)
   Genes: SAG0082_RS0108265

48. myristoyl-lipoteichoic acid synthesis (n=24), linked, N-acetylglucosamine substituted, EC 2.7.8.-
   Myristoyllipoteichoic acid (n=24), linked, unsubstituted + 24 UDP-N-acetyl-alpha-D-glucosamine(2-) ⇌ 24 H+ + Myristoyllipoteichoic acid (n=24), linked, N-acetyl-D-glucosamine + 24 UDP  (cytosol)
   Genes: SAG0082_RS0102370

49. palmitoyl-lipoteichoic acid synthesis (n=24), linked, N-acetylglucosamine substituted, EC 2.7.8.-
   Palmitoyllipoteichoic acid (n=24), linked, unsubstituted + 24 UDP-N-acetyl-alpha-D-glucosamine(2-) ⇌ 24 H+ + Palmitoyllipoteichoic acid (n=24), linked, N-acetyl-D-glucosamine + 24 UDP  (cytosol)
   Genes: SAG0082_RS0102370

50. anteisopentadecanoyl-lipoteichoic acid synthesis (n=24), linked, N-acetylglucosamine substituted, EC 2.7.8.-
   Anteisopentadecanoyllipoteichoic acid (n=24), linked, unsubstituted + 24 UDP-N-acetyl-alpha-D-glucosamine(2-) ⇌ Anteisopentadecanoyllipoteichoic acid (n=24), linked, N-acetyl-D-glucosamine + 24 H+ + 24 UDP  (cytosol)
   Genes: SAG0082_RS0102370

51. isotetradecanoyl-lipoteichoic acid synthesis (n=24), linked, N-acetylglucosamine substituted, EC 2.7.8.-
   Isotetradecanoyllipoteichoic acid (n=24), linked, unsubstituted + 24 UDP-N-acetyl-alpha-D-glucosamine(2-) ⇌ 24 H+ + Isotetradecanoyllipoteichoic acid (n=24), linked, N-acetyl-D-glucosamine + 24 UDP  (cytosol)
   Genes: SAG0082_RS0102370

52. isopentadecanoyl-lipoteichoic acid synthesis (n=24), linked, N-acetylglucosamine substituted, EC 2.7.8.-
   Isopentadecanoyllipoteichoic acid (n=24), linked, unsubstituted + 24 UDP-N-acetyl-alpha-D-glucosamine(2-) ⇌ 24 H+ + Isopentadecanoyllipoteichoic acid (n=24), linked, N-acetyl-D-glucosamine + 24 UDP  (cytosol)
   Genes: SAG0082_RS0102370

53. isohexadecanoyl-lipoteichoic acid synthesis (n=24), linked, N-acetylglucosamine substituted, EC 2.7.8.-
   Isohexadecanoyllipoteichoic acid (n=24), linked, unsubstituted + 24 UDP-N-acetyl-alpha-D-glucosamine(2-) ⇌ 24 H+ + Isohexadecanoyllipoteichoic acid (n=24), linked, N-acetyl-D-glucosamine + 24 UDP  (cytosol)
   Genes: SAG0082_RS0102370

54. UDP-N-acetylenolpyruvoylglucosamine reductase, EC 1.1.1.158
   H+ + NADPH + UDP-N-acetyl-3-O-(1-carboxyvinyl)-D-glucosamine → NADP+ + UDP-N-acetylmuramate  (cytosol)
   Genes: SAG0082_RS0106445 or murB [WP_000598027.1]

55. UDP-N-acetylmuramoyl-L-alanine synthetase, EC 6.3.2.8
   L-alanine + ATP + UDP-N-acetylmuramate → ADP + H+ + phosphate + UDP-N-acetylmuramoyl-L-alanine  (cytosol)
   Genes: SAG0082_RS0107335

56. UDP-N-acetylmuramoyl-L-alanyl-D-glutamate synthetase, EC 6.3.2.9
   ATP + D-Glutamate + UDP-N-acetylmuramoyl-L-alanine → ADP + H+ + phosphate + UDP-N-acetylmuramoyl-L-alanyl-D-glutamate  (cytosol)
   Genes: SAG0082_RS0108670 or murD [WP_000849681.1]

57. UDP-N-acetylmuramoyl-L-alanyl-D-glutamate:L-lysine ligase
   ATP + L-lysine + UDP-N-acetylmuramoyl-L-alanyl-D-glutamate ⇌ ADP + H+ + phosphate + UDP-N-acetylmuramoyl-L-alanyl-alpha-D-glutamyl-L-lysine  (cytosol)
   Genes: SAG0082_RS0104255 or WP_000412413.1

58. UDP-N-acetylmuramoyl-L-alanyl-D-glutamyl-meso-2,6-diaminopimelate synthetase, EC 6.3.2.13
   meso-2,6-Diaminoheptanedioate + ATP + UDP-N-acetylmuramoyl-L-alanyl-D-glutamate → ADP + H+ + phosphate + UDP-N-acetylmuramoyl-L-alanyl-D-gamma-glutamyl-meso-2,6-diaminopimelate  (cytosol)

59. UDP-N-acetylmuramoyl-L-alanyl-D-glutamyl-meso-2,6-diaminopimeloyl-D-alanyl-D-alanine synthetase, EC 6.3.2.15
   D-Alanyl-D-alanine + ATP + UDP-N-acetylmuramoyl-L-alanyl-D-gamma-glutamyl-meso-2,6-diaminopimelate → ADP + H+ + phosphate + UDP-N-acetylmuramoyl-L-alanyl-D-glutamyl-meso-2,6-diaminopimeloyl-D-alanyl-D-alanine  (cytosol)

60. Undecaprenyl diphosphate synthase, EC 2.5.1.31
   Farnesyl diphosphate + 8 Isopentenyl diphosphate → 8 Diphosphate + Undecaprenyl diphosphate  (cytosol)
   Genes: SAG0082_RS0108595

61. URFGTT, EC 2.1.1.-
   2-Octaprenyl-6-methoxy-1,4-benzoquinone + S-Adenosyl-L-methionine → 2-Octaprenyl-3-methyl-6-methoxy-1,4-benzoquinone + S-Adenosyl-L-homocysteine + H+  (cytosol)
   Genes: 1105273.3.1095_13.peg or 1105273.3.1097_13.peg

Subsystem: Cell wall biosynthesis